Cardiolipin Biosynthesis CL(22:6(4Z,7Z,10Z,13Z,16Z,19Z)/18:1(9Z)/20:4(5Z,8Z,11Z,14Z)/16:1(9Z)) (SMP0701539)

Organism: Rattus norvegicus
Category: Metabolite Pathway / Metabolic

Summary:
Cardiolipin (CL) is an important component of the inner mitochondrial membrane where it constitutes about 20% of the total lipid composition. It is essential for the optimal function of numerous enzymes that are involved in mitochondrial energy metabolism (Wikipedia). Cardiolipin biosynthesis occurs mainly in the mitochondria, but there also exists an alternative synthesis route for CDP-diacylglycerol that takes place in the endoplasmic reticulum. This second route may supplement this pathway. All membrane-localized enzymes are coloured dark green in the image. First, dihydroxyacetone phosphate (or glycerone phosphate) from glycolysis is used by the cytosolic enzyme glycerol-3-phosphate dehydrogenase [NAD(+)] to synthesize sn-glycerol 3-phosphate. Second, the mitochondrial outer membrane enzyme glycerol-3-phosphate acyltransferase esterifies an acyl-group to the sn-1 position of sn-glycerol 3-phosphate to form 1-acyl-sn-glycerol 3-phosphate (lysophosphatidic acid or LPA). Third, the enzyme 1-acyl-sn-glycerol-3-phosphate acyltransferase converts LPA into phosphatidic acid (PA or 1,2-diacyl-sn-glycerol 3-phosphate) by esterifying an acyl-group to the sn-2 position of the glycerol backbone. PA is then transferred to the inner mitochondrial membrane to continue cardiolipin synthesis. Fourth, magnesium-dependent phosphatidate cytidylyltransferase catalyzes the conversion of PA into CDP-diacylglycerol. Fifth, CDP-diacylglycerol--glycerol-3-phosphate 3-phosphatidyltransferase synthesizes phosphatidylglycerophosphate (PGP). Sixth, phosphatidylglycerophosphatase and protein-tyrosine phosphatase dephosphorylates PGP to form phosphatidylglycerol (PG). Last, cardiolipin synthase catalyzes the synthesis of cardiolipin by transferring a phosphatidyl group from a second CDP-diacylglycerol to PG. It requires a divalent metal cation cofactor.

References:
PMID 15057822, PMID 22673903, PMID 15489334, PMID 15632090